Lysine biosynthesis in Lactiplantibacillus plantarum
Subsystem of Lactobacillus plantarum strain Nizo2830 (Tjmoutinho/Lactobacillus), a genome-scale metabolic model of Lactiplantibacillus plantarum. It holds 7 reactions and 4 genes.
The model file names no subsystems; reactions are grouped by the subsystem or pathway that their identifiers have in BiGG, VMH, KEGG or MetaCyc, so a group may be only a fragment of its pathway.

1. N6-Acetyl-LL-2,6-diaminoheptanedioate amidohydrolase, EC 3.5.1.47
   H2O + N-acetyl-LL-2,6-diaminopimelate <-> Acetate + LL-2,6-Diaminopimelate  (cytosol)
   Genes: 1590_._213_._peg_._1290

2. LL-2,6-Diaminoheptanedioate 2-epimerase, EC 5.1.1.7
   LL-2,6-Diaminopimelate <-> meso-2,6-Diaminopimelate  (cytosol)
   Genes: 1590_._213_._peg_._2808

3. meso-2,6-diaminoheptanedioate carboxy-lyase (L-lysine-forming), EC 4.1.1.20
   H+ + meso-2,6-Diaminopimelate <-> CO2 + L-Lysine  (cytosol)
   Genes: 1590_._213_._peg_._337

4. UDP-N-acetylmuramoyl-L-alanyl-D-glutamate:(L)-meso-2,6-diaminoheptanedioate gamma-ligase (ADP-forming), EC 6.3.2.13
   ATP + meso-2,6-Diaminopimelate + UDP-N-acetylmuramoyl-L-alanyl-D-glutamate -> ADP + Phosphate + H+ + UDP-N-acetylmuramoyl-L-alanyl-D-gamma-glutamyl-meso-2-6-diaminopimelate  (cytosol)

5. UDP-N-acetylmuramoyl-L-alanyl-D-glutamyl-meso-2,6-diaminoheptanedioate:D-alanyl-D-alanine ligase(ADP-forming), EC 6.3.2.10, 6.3.2.15
   ATP + Ala-Ala + UDP-N-acetylmuramoyl-L-alanyl-D-gamma-glutamyl-meso-2-6-diaminopimelate -> ADP + Phosphate + H+ + UDP-N-acetylmuramoyl-L-alanyl-D-glutamyl-6-carboxy-L-lysyl-D-alanyl- D-alanine  (cytosol)

6. rxn03012, EC 3.5.99.-
   L-2-Amino-6-oxopimelate -> H2O + H+ + tetrahydrodipicolinate  (cytosol)

7. Acetyl-CoA:L-2,3,4,5-tetrahydrodipicolinate N2-acetyltransferase, EC 2.3.1.89
   H2O + Acetyl-CoA + tetrahydrodipicolinate <-> CoA + L-2-Acetamido-6-oxopimelate  (cytosol)
   Genes: 1590_._213_._peg_._1289